Pathway: Pentose and glucuronate interconversions - Hydrogenophaga sp. YM1
KEGG pathway hyy00040
Organism: Hydrogenophaga sp. YM1 (Prokaryotes > Bacteria > Betaproteobacteria > Hydrogenophaga)
Genes are placed on KEGG's reference pathway by orthology. The organism may not use every step.
Class: Metabolism > Carbohydrate metabolism

[Reactions]
* UDP-glucose <=> UDP-glucuronate. UDP-glucose + H2O + 2 NAD+ <=> UDP-glucuronate + 2 NADH + 2 H+ (R00286, EC 1.1.1.22). Catalysed by UDPglucose 6-dehydrogenase: JNX00_13455.
* D-Glucose 1-phosphate => UDP-glucose. UTP + D-Glucose 1-phosphate <=> Diphosphate + UDP-glucose (R00289, EC 2.7.7.9). Catalysed by UTP--glucose-1-phosphate uridylyltransferase: galU (JNX00_15980).
* 2,5-Dioxopentanoate => 2-Oxoglutarate. 2,5-Dioxopentanoate + NAD+ + H2O <=> 2-Oxoglutarate + NADH + H+ (R11768, EC 1.2.1.-). Catalysed by alpha-ketoglutaric semialdehyde dehydrogenase: JNX00_20075.
* D-Ribulose 5-phosphate <=> D-Xylulose 5-phosphate (R01529, EC 5.1.3.1). Catalysed by ribulose-phosphate 3-epimerase: rpe (JNX00_01860).
